Degradation of aromatic compounds - Phreatobacter cathodiphilus
KEGG pathway phr01220
Organism: Phreatobacter cathodiphilus (Prokaryotes > Bacteria > Alphaproteobacteria > Phreatobacter)
The steps and any description are KEGG's general ones. This genome's genes are matched to them by orthology.
Class: Pathway map

## Catechol ortho-cleavage, catechol => 3-oxoadipate (module M00568, partly present)
1) Catechol => cis,cis-Muconate. Reaction R00817. No gene is listed for this step.
2) cis,cis-Muconate <=> (S)-5-Oxo-2,5-dihydrofuran-2-acetate (R06989, EC 5.5.1.1). Catalysed by muconate cycloisomerase: C6569_04540.
3) (S)-5-Oxo-2,5-dihydrofuran-2-acetate => 2-Oxo-2,3-dihydrofuran-5-acetate. Reaction R06990. No gene is listed for this step.
4) 2-Oxo-2,3-dihydrofuran-5-acetate => 3-Oxoadipate. 2-Oxo-2,3-dihydrofuran-5-acetate + H2O <=> 3-Oxoadipate (R02991, EC 3.1.1.24). Catalysed by 3-oxoadipate enol-lactonase: C6569_08075, pcaD (C6569_10180).

## Further reactions
  Catechol => 2-Hydroxymuconate semialdehyde. Catechol + Oxygen <=> 2-Hydroxymuconate semialdehyde (R00816, EC 1.13.11.2). Catalysed by catechol 2,3-dioxygenase: C6569_17415.
  4-Methylcatechol => 2-Hydroxy-5-methyl-cis,cis-muconic semialdehyde. 4-Methylcatechol + Oxygen <=> 2-Hydroxy-5-methyl-cis,cis-muconic semialdehyde (R05295, EC 1.13.11.2). Catalysed by catechol 2,3-dioxygenase: C6569_17415.
  trans-Cinnamate => cis-3-(3-Carboxyethenyl)-3,5-cyclohexadiene-1,2-diol. trans-Cinnamate + Oxygen + NADH + H+ <=> cis-3-(3-Carboxyethenyl)-3,5-cyclohexadiene-1,2-diol + NAD+ (R06783, EC 1.14.12.19). Catalysed by 3-phenylpropionate/trans-cinnamate dioxygenase ferredoxin reductase component: C6569_17625.
  trans-3-Hydroxycinnamate => trans-2,3-Dihydroxycinnamate. trans-3-Hydroxycinnamate + Oxygen + NADH + H+ <=> trans-2,3-Dihydroxycinnamate + H2O + NAD+ (R06787, EC 1.14.13.127). Catalysed by 3-(3-hydroxy-phenyl)propionate hydroxylase: C6569_04785.
  2-Hydroxycyclohexane-1-carbonyl-CoA => 2-Oxocyclohexane-1-carbonyl-CoA. 2-Hydroxycyclohexane-1-carbonyl-CoA + NAD+ <=> 2-Oxocyclohexane-1-carbonyl-CoA + NADH + H+ (R05582, EC 1.1.1.-). Catalysed by 2-hydroxycyclohexanecarboxyl-CoA dehydrogenase: C6569_12840.
  2-Oxocyclohexane-1-carbonyl-CoA => Pimeloyl-CoA. 2-Oxocyclohexane-1-carbonyl-CoA + H2O <=> Pimeloyl-CoA (R05592, EC 3.1.2.-). Catalysed by 2-ketocyclohexanecarboxyl-CoA hydrolase: badI (C6569_12835).
  3-Methyl-cis,cis-hexadienedioate <=> 3-Methylmuconolactone (R09229, EC 5.5.1.1). Catalysed by muconate cycloisomerase: C6569_04540.
  3,4-Dihydroxybenzoate => 3-Carboxy-cis,cis-muconate. 3,4-Dihydroxybenzoate + Oxygen <=> 3-Carboxy-cis,cis-muconate (R01631, EC 1.13.11.3). Catalysed by protocatechuate 3,4-dioxygenase, alpha subunit: pcaG (C6569_18625); protocatechuate 3,4-dioxygenase, beta subunit: pcaH (C6569_18630).
  3-Carboxy-cis,cis-muconate => 2-Carboxy-2,5-dihydro-5-oxofuran-2-acetate. 2-Carboxy-2,5-dihydro-5-oxofuran-2-acetate <=> 3-Carboxy-cis,cis-muconate (R03307, EC 5.5.1.2). Catalysed by 3-carboxy-cis,cis-muconate cycloisomerase: C6569_03790.
  2-Carboxy-2,5-dihydro-5-oxofuran-2-acetate => 2-Oxo-2,3-dihydrofuran-5-acetate. 2-Carboxy-2,5-dihydro-5-oxofuran-2-acetate <=> 2-Oxo-2,3-dihydrofuran-5-acetate + CO2 (R03470, EC 4.1.1.44). Catalysed by 4-carboxymuconolactone decarboxylase: pcaC (C6569_10185), C6569_17255.
  4-Hydroxybenzoate => 3,4-Dihydroxybenzoate. 4-Hydroxybenzoate + Oxygen + NADPH + H+ <=> 3,4-Dihydroxybenzoate + NADP+ + H2O (R01298, EC 1.14.13.2). Catalysed by p-hydroxybenzoate 3-monooxygenase: pobA (C6569_16410).
  2,3-Dihydroxytoluene => 2-Hydroxy-6-keto-2,4-heptadienoate. 2,3-Dihydroxytoluene + Oxygen <=> 2-Hydroxy-6-keto-2,4-heptadienoate (R04089, EC 1.13.11.2). Catalysed by catechol 2,3-dioxygenase: C6569_17415.
  epsilon-Caprolactone => 6-Hydroxyhexanoic acid. epsilon-Caprolactone + H2O <=> 6-Hydroxyhexanoic acid (R03751, EC 3.1.1.17). Catalysed by gluconolactonase: C6569_12940, C6569_13560, C6569_16130.
  3-Vinylcatechol => 2-Hydroxy-6-oxoocta-2,4,7-trienoate. 3-Vinylcatechol + Oxygen <=> 2-Hydroxy-6-oxoocta-2,4,7-trienoate (R05404, EC 1.13.11.2). Catalysed by catechol 2,3-dioxygenase: C6569_17415.
  3-(3-Hydroxyphenyl)propanoic acid => 3-(2,3-Dihydroxyphenyl)propanoate. 3-(3-Hydroxyphenyl)propanoic acid + Oxygen + NADH + H+ <=> 3-(2,3-Dihydroxyphenyl)propanoate + H2O + NAD+ (R06786, EC 1.14.13.127). Catalysed by 3-(3-hydroxy-phenyl)propionate hydroxylase: C6569_04785.
  Phenylpropanoate => cis-3-(Carboxy-ethyl)-3,5-cyclo-hexadiene-1,2-diol. Phenylpropanoate + Oxygen + NADH + H+ <=> cis-3-(Carboxy-ethyl)-3,5-cyclo-hexadiene-1,2-diol + NAD+ (R06782, EC 1.14.12.19). Catalysed by 3-phenylpropionate/trans-cinnamate dioxygenase ferredoxin reductase component: C6569_17625.
  1-Hydroxymethylnaphthalene => 1-Naphthaldehyde. 1-Hydroxymethylnaphthalene + NAD+ <=> 1-Naphthaldehyde + NADH + H+ (R06917, EC 1.1.1.1). Catalysed by S-(hydroxymethyl)glutathione dehydrogenase / alcohol dehydrogenase: C6569_17540; alcohol dehydrogenase, propanol-preferring: C6569_12315.
  (2-Naphthyl)methanol => 2-Naphthaldehyde. (2-Naphthyl)methanol + NAD+ <=> 2-Naphthaldehyde + NADH + H+ (R06927, EC 1.1.1.1). Catalysed by S-(hydroxymethyl)glutathione dehydrogenase / alcohol dehydrogenase: C6569_17540; alcohol dehydrogenase, propanol-preferring: C6569_12315.
